Rmarinus_578_model (steinng/rmarinus): Valine leucine and isoleucine biosynthesis
Organism: an organism or community that the file does not name
14 reactions and 8 genes.

reaction | equation | compartment | EC | gene rule | PMID
ILETA: isoleucine transaminase | 2-Oxoglutarate + L-Isoleucine <=> (S)-3-Methyl-2-oxopentanoate + L-Glutamate | cytosol | 2.6.1.42 | peg.2708 [RMAR_RS13410] | -
VALTA: valine transaminase | 2-Oxoglutarate + L-Valine <=> 3-Methyl-2-oxobutanoate + L-Glutamate | cytosol | 2.6.1.42, 2.6.1.6 | peg.2708 [RMAR_RS13410] | -
LEUTA: leucine transaminase | 2-Oxoglutarate + L-Leucine <=> 4-Methyl-2-oxopentanoate + L-Glutamate | cytosol | 2.6.1.42 | peg.2708 [RMAR_RS13410] | -
ACLS: acetolactate synthase | H+ + 2 Pyruvate => (S)-2-Acetolactate + CO2 | cytosol | 2.2.1.6 | peg.741 [RMAR_RS03690] and peg.742 [RMAR_RS03695] | -
KARA1i: acetohydroxy acid isomeroreductase | (S)-2-Acetolactate + H+ + NADPH => (R)-2,3-Dihydroxy-3-methylbutanoate + NADP+ | cytosol | 1.1.1.86 | peg.744 [RMAR_RS03700] | -
DHAD1: dihydroxy-acid dehydratase (2,3-dihydroxy-3-methylbutanoate) | (R)-2,3-Dihydroxy-3-methylbutanoate => 3-Methyl-2-oxobutanoate + H2O | cytosol | 4.2.1.9 | peg.321 [RMAR_RS01635] | -
IPPMIa: 3-isopropylmalate dehydratase | 3-Carboxy-2-hydroxy-4-methylpentanoate <=> 2-Isopropylmaleate + H2O | cytosol | 4.2.1.33 | peg.748 [RMAR_RS03715] and peg.749 [RMAR_RS03720] | -
IPPMIb: 2-isopropylmalate hydratase | 2-Isopropylmaleate + H2O <=> 3-Carboxy-3-hydroxy-4-methylpentanoate | cytosol | 4.2.1.33 | peg.748 [RMAR_RS03715] and peg.749 [RMAR_RS03720] | -
IPMD: 3-isopropylmalate dehydrogenase reversible | 3-Carboxy-2-hydroxy-4-methylpentanoate + NAD+ => 3-Carboxy-4-methyl-2-oxopentanoate + H+ + NADH | cytosol | 1.1.1.85 | peg.745 [RMAR_RS03705] | -
OMCDC: 2-Oxo-4-methyl-3-carboxypentanoate decarboxylation (spontaneous) | 3-Carboxy-4-methyl-2-oxopentanoate + H+ => 4-Methyl-2-oxopentanoate + CO2 | cytosol | 1.1.1.85 | - | -
ERTHMMOR: D-erythro-3-methylmalate: NAD oxidoreductase | NAD+ + D-erythro-3-Methylmalate => 2-Oxobutanoate + CO2 + NADH | cytosol | 1.1.1.85 | peg.745 [RMAR_RS03705] | -
ACHBS: 2-aceto-2-hydroxybutanoate synthase | 2-Oxobutanoate + H+ + Pyruvate => (S)-2-Aceto-2-hydroxybutanoate + CO2 | cytosol | 2.2.1.6 | peg.741 [RMAR_RS03690] and peg.742 [RMAR_RS03695] | -
KARA2i: ketol-acid reductoisomerase (2-Aceto-2-hydroxybutanoate) | (S)-2-Aceto-2-hydroxybutanoate + H+ + NADPH => (R)-2,3-Dihydroxy-3-methylpentanoate + NADP+ | cytosol | 1.1.1.86 | peg.744 [RMAR_RS03700] | -
DHAD2: Dihydroxy-acid dehydratase (2,3-dihydroxy-3-methylpentanoate) | (R)-2,3-Dihydroxy-3-methylpentanoate => (S)-3-Methyl-2-oxopentanoate + H2O | cytosol | 4.2.1.9 | peg.321 [RMAR_RS01635] | -